One subsystem of AGORA2 Escherichia coli P0299438 11, a genome-scale metabolic model of Escherichia coli P0299438 11, version 2.01: 35 reactions and 29 genes.

- 5-Deoxyadenosine + H2O => 5-deoxyribose + Adenine in the cytosol. 5-deoxyadenosine nuclosidase, no gene assigned.
- trans-Aconitate + S-Adenosyl-L-methionine => E-3-carboxy-2-pentenedioate 6-methyl ester + S-Adenosyl-L-homocysteine in the cytosol. Trans-aconitate methyltransferase (EC 2.1.1.144), encoded by ECP029943811_RS08450.
- N(2)-acetyl-L-ornithine + 2-Oxoglutarate <=> 2-acetamido-5-oxopentanoate + L-glutamate in the cytosol. acetylornithine transaminase (EC 2.6.1.11), encoded by 1116046.3.4350_7.peg.
- ATP + L-glutamate => ADP + L-Glutamate 5-phosphate in the cytosol. glutamate 5-kinase (EC 2.7.2.11), encoded by 1116046.3.260.peg.
- L-Glutamate 5-phosphate + H+ + NADPH <=> L-Glutamate 5-semialdehyde + NADP+ + phosphate in the cytosol. Glutamate-5-semialdehyde dehydrogenase, reversible (EC 1.2.1.41), encoded by 1116046.3.261.peg.
- N(2)-acetyl-L-ornithine + L-glutamate <=> N-acetyl-L-glutamate(2-) + Ornithine in the cytosol. ornithine transacetylase (EC 2.3.1.35), encoded by 1116046.3.4349_17.peg.
- N-acetyl-L-glutamate(2-) + ATP => N-acetyl-L-gamma-glutamyl phosphate(3-) + ADP in the cytosol. acetylglutamate kinase (EC 2.7.2.8), encoded by ECP029943811_RS22220.
- S-Adenosyl-L-methionine + H+ => S-Adenosylmethioninamine + CO2 in the cytosol. Adenosylmethionine Decarboxylase (EC 4.1.1.50), encoded by ECP029943811_RS00595.
- Allophanate + H2O + 3 H+ => 2 CO2 + 2 Ammonium in the cytosol. allophanate hydrolase (EC 3.5.1.54), encoded by ECP029943811_RS03600 and ECP029943811_RS03595.
- 4-Guanidinobutanamide + H2O => 4-Guanidinobutanoate + Ammonium in the cytosol. amidase (EC 3.5.1.4), encoded by ECP029943811_RS01220.
- H2O + 2-Phenylacetamide => Ammonium + phenylacetate in the cytosol. amidase (EC 3.5.1.4), encoded by ECP029943811_RS01220.
- Acetamide + H2O => Acetate + Ammonium in the cytosol. amidase (EC 3.5.1.4), encoded by ECP029943811_RS01220.
- Acrylamide + H2O => acrylate + Ammonium in the cytosol. amidase (EC 3.5.1.4), encoded by ECP029943811_RS01220.
- L-arginine + H+ => agmatinium(2+) + CO2 in the cytosol. arginine decarboxylase (EC 4.1.1.19), encoded by ECP029943811_RS23055 or ECP029943811_RS16185.
- agmatinium(2+) + H2O => Putrescine + Urea in the cytosol. agmatinase (EC 3.5.3.11), encoded by ECP029943811_RS16175.
- 2-Oxoglutarate + Putrescine => 4-Aminobutanal + L-glutamate in the cytosol. Putrescine Transaminase (EC 2.6.1.29), encoded by ECP029943811_RS17475.
- L-arginine + Succinyl-CoA => CoA + H+ + N2-Succinyl-L-arginine in the cytosol. Arginine succinyltransferase (EC 2.3.1.109), encoded by ECP029943811_RS09495.
- 2 H2O + 2 H+ + N2-Succinyl-L-arginine => CO2 + 2 Ammonium + N2-Succinyl-L-ornithine in the cytosol. Succinylarginine dihydrolase (EC 2.6.1.69), encoded by ECP029943811_RS09485.
- 2-Oxoglutarate + N2-Succinyl-L-ornithine => L-glutamate + N2-Succinyl-L-glutamate 5-semialdehyde in the cytosol. Succinylornithine transaminase (EC 2.6.1.81), encoded by ECP029943811_RS09500.
- H2O + NAD+ + N2-Succinyl-L-glutamate 5-semialdehyde => 2 H+ + NADH + N2-Succinyl-L-glutamate in the cytosol. Succinylglutamic semialdehyde dehydrogenase (EC 1.2.1.71), encoded by ECP029943811_RS09490.
- H2O + N2-Succinyl-L-glutamate => L-glutamate + Succinate in the cytosol. Succinylglutamate desuccinylase (EC 3.5.1.96), encoded by ECP029943811_RS09480.
- ATP + CO2 + Ammonium => ADP + Carbamoyl phosphate + 2 H+ in the cytosol. Carbamate kinase, encoded by ECP029943811_RS01705 or ECP029943811_RS02725.
- 2-Oxoglutarate + erythro-4-hydroxy-L-glutamate(1-) => 4-hydroxy-2-oxoglutarate(2-) + L-glutamate in the cytosol. L-Erythro-4-Hydroxyglutamate:2-Oxoglutarate Aminotransferase (EC 2.6.1.1), encoded by ECP029943811_RS05220.
- 4-hydroxy-2-oxoglutarate(2-) <=> glyoxylate + Pyruvate in the cytosol. 2-dehydro-3-deoxy-phosphogluconate aldolase (EC 4.1.2.14), encoded by ECP029943811_RS10140 and ECP029943811_RS10140.
- gamma-glutamyl-gamma-butyraldehyde + H2O + NADP+ <=> gamma-glutamyl-gamma aminobutyric acid + 2 H+ + NADPH in the cytosol. gamma-glutamyl-gamma aminobutyric acid dehydrogenase (EC 1.2.1.-), encoded by ECP029943811_RS07385.
- gamma-glutamyl-gamma-butyraldehyde + H2O + NAD+ <=> gamma-glutamyl-gamma aminobutyric acid + 2 H+ + NADH in the cytosol. Gamma-glutamyl-gamma aminobutyric acid dehydrogenase, NAD (EC 1.2.1.-), encoded by ECP029943811_RS07385.
- 5-Methylthioadenosine + H2O => 5-Methylthio-D-ribose + Adenine in the cytosol. methylthioadenosine nucleosidase (EC 3.2.2.16), encoded by ECP029943811_RS00800 and ECP029943811_RS00800.
- NADP+ + L-proline <=> 1-Pyrroline-5-carboxylate + 2 H+ + NADPH in the cytosol. L-ProlineNADP+ 5-oxidoreductase (EC 1.5.1.2), encoded by ECP029943811_RS02020.
- NAD+ + L-proline => 1-Pyrroline-5-carboxylate + 2 H+ + NADH in the cytosol. L-ProlineNAD+ 5-Oxidoreductase (EC 1.5.1.2, 1.5.99.8), encoded by ECP029943811_RS02020.
- FAD + L-proline => 1-Pyrroline-5-carboxylate + FADH2 + H+ in the cytosol. Proline Dehydrogenase (EC 1.5.-.-, 1.5.99.8), encoded by ECP029943811_RS05685.
- trans-4-hydroxy-L-proline + FAD <=> L-1-Pyrroline-3-hydroxy-5-carboxylate + FADH2 + H+ in the cytosol. Proline dehydrogenase (trans-4-Hydroxy-L-proline) (EC 1.5.99.8), encoded by ECP029943811_RS05685.
- Glutathionylspermidine + H2O => Reduced glutathione + Spermidine in the cytosol. Glutathionylspermidine amidase (EC 3.5.1.78), encoded by ECP029943811_RS17055.
- ATP + Reduced glutathione + Spermidine => ADP + Glutathionylspermidine + H+ + phosphate in the cytosol. Glutathionylspermidine synthetase (EC 6.3.1.8), encoded by ECP029943811_RS17055.
- Acetyl-CoA + Spermidine => N(1)-acetylspermidinium(2+) + CoA + H+ in the cytosol. Spermidine acetyltransferase (EC 2.3.1.57), encoded by ECP029943811_RS08630.
- Acetyl-CoA + Spermidine => CoA + H+ + N(8)-acetylspermidinium(2+) in the cytosol. Spermidine acetyltransferase (N8) (EC 2.3.1.57, 2.6.1.29), encoded by ECP029943811_RS08630.

Genes: ECP029943811_RS22220, ECP029943811_RS08450, 1116046.3.4350_7.peg, ECP029943811_RS00595, ECP029943811_RS16175, ECP029943811_RS03600, ECP029943811_RS03595, ECP029943811_RS01220, ECP029943811_RS23055, ECP029943811_RS16185, ECP029943811_RS09495, ECP029943811_RS01705, ECP029943811_RS02725, ECP029943811_RS10140, ECP029943811_RS05220, 1116046.3.261.peg, ECP029943811_RS07385, 1116046.3.260.peg, ECP029943811_RS17055, ECP029943811_RS00800, 1116046.3.4349_17.peg, ECP029943811_RS02020, ECP029943811_RS05685, ECP029943811_RS17475, ECP029943811_RS09485, ECP029943811_RS09480, ECP029943811_RS09490, ECP029943811_RS09500, ECP029943811_RS08630

Subsystem: Arginine and proline metabolism